Vancomycin resistance - Amedibacterium intestinale 9CBEGH2
KEGG pathway absi01502
Organism: Amedibacterium intestinale 9CBEGH2 (Prokaryotes > Bacteria > other Bacillota > Amedibacterium)
Genes are placed on KEGG's reference pathway by orthology. The organism may not use every step.
Class: Human Diseases > Drug resistance: antimicrobial

Vancomycin (VCM) is a glycopeptide antibiotic agent that inhibits the synthesis of peptidolgycan in the production of bacterial cell walls. It is active in most Gram-positive bacteria and acts by binding to the D-Ala-D-Ala C-terminus of pentapeptide, thus blocking the addition of subunits to the peptidoglycan backbone. The resistance to VCM was first described among enterococci in the late 1980s in Europe. Subsequently, vancomycin-resistant enteococci (VRE) have been observed in many countries. The genes encoding resistance are carried on plasmids that can tranfer themselves from cell to cell and on tranponsons that can jump from plamids to the chromosome. Up to now, at least six resistance operon types are characterized, namely VanA, VanB, VanC, VanD, VanE and VanG. The VanA and VanB operons are detected on plasmids or in the chromosome, whereas the rest are found in the chromosome. In addition, Streptomyces, which is non-pathogenic, non-glycopeptide-producing actinomycete, also shows high-level resistance to VCM. In Streptomyces, novel genes (vanK and vanJ) are characterized with no counterparts found in the resistance clusters of pathogenic bacteria. The expression of vancomycin resistance pathway is induced by the VanS-VanR two component system, and D-Ala-D-Lac or D-Ala-D-Ser dipsipeptides are formed in place of D-Ala-D-Ala dipeptide. Thus, VCM cannot bind to pentadepsipeptide[D-Lac] or pentadepsipeptide[D-Ser]. The D-Ala-D-Lac variation shows high levels of resistance to VCM, especially in VanA type, wheras the D-Ala-D-Ser variation shows low levels of resistance. The modified pepidoglycan can interact with cross-linking enzymes (PBPs), thus cell wall is successfully formed.

## Interactions and regulation (reference wiring, genes placed by orthology)
  Vancomycin is linked to vanS/A9CBEGH2_12390 [vanSC] (relation type not given).
  vanS/A9CBEGH2_12390 [vanSC] activates vanR/A9CBEGH2_02010 [vanRB] by phosphorylation.
  vanR/A9CBEGH2_02010 [vanRB] induces expression of vanG, A9CBEGH2_10360 [vanY]/A9CBEGH2_13740 [vanY]/A9CBEGH2_15280 [vanY] and A9CBEGH2_02860 [vanT].

## Genes
  vanS (A9CBEGH2_12380): vancomycin resistance histidine kinase VanS [K18350; EC 2.7.13.3]
  A9CBEGH2_12390: vancomycin resistance histidine kinase VanS [K18350; EC 2.7.13.3]
  A9CBEGH2_02010: DNA-binding response regulator [K18344]
  vanR (A9CBEGH2_12400): DNA-binding response regulator [K18349]
  ddl (A9CBEGH2_23220): D-alanine--D-alanine ligase [K01921; EC 6.3.2.4]
  A9CBEGH2_23210: Mur ligase [K01929; EC 6.3.2.10]
  murF (A9CBEGH2_02840): UDP-N-acetylmuramoyl-tripeptide--D-alanyl-D-alanine ligase [K01929; EC 6.3.2.10]
  mraY (A9CBEGH2_02700): phospho-N-acetylmuramoyl-pentapeptide-transferase [K01000; EC 2.7.8.13]
  murG (A9CBEGH2_10910): UDP-N-acetylglucosamine--N-acetylmuramyl-(pentapeptide) pyrophosphoryl-undecaprenol N-acetylglucosamine transferase [K02563; EC 2.4.1.227]
  vanG (A9CBEGH2_02850): D-alanine--D-alanine ligase [K18856; EC 6.3.2.35]
  A9CBEGH2_10360: hypothetical protein [K07260; EC 3.4.17.14]
  A9CBEGH2_13740: hypothetical protein [K07260; EC 3.4.17.14]
  A9CBEGH2_15280: hypothetical protein [K07260; EC 3.4.17.14]
  A9CBEGH2_02860: alanine racemase [K18348; EC 5.1.1.18, 5.1.1.1]
